Drug metabolism - cytochrome P450 in Leptospira interrogans serovar Lai str. 56601
Subsystem of 189518.3 (emmamglass/PATHGENN), a genome-scale metabolic model of Leptospira interrogans serovar Lai str. 56601. It holds 8 reactions and 16 genes.
The model file names no subsystems; reactions are grouped by the subsystem or pathway that their identifiers have in BiGG, VMH, KEGG or MetaCyc, so a group may be only a fragment of its pathway.
The model names genes by KEGG entries, such as lil:LA_2361. These are probably homologs, not this organism's own genes.

1. 2-phenyl-1,3-propanediol monocarbamate:NAD+ oxidoreductase (rxn11834_c), EC 1.1.1.1
   2-Phenyl-1,3-propanediol monocarbamate + NAD ⇌ 3-Carbamoyl-2-phenylpropionaldehyde + NADH + H+  (cytosol)
   Genes: lil:LA_2361 or tpe:Tpen_1516 or bxe:Bxe_C1266 or lil:LA_0325 or lil:LA_2629 or lil:LA_3354

2. 4-hydroxy-5-phenyltetrahydro-1,3-oxazin-2-one:NAD+ oxidoreductase (rxn11838_c), EC 1.1.1.1
   4-Hydroxy-5-phenyltetrahydro-1,3-oxazin-2-one + NAD → 5-Phenyl-1,3-oxazinane-2,4-dione + NADH + H+  (cytosol)
   Genes: lil:LA_2361 or tpe:Tpen_1516 or bxe:Bxe_C1266 or lil:LA_0325 or lil:LA_2629 or lil:LA_3354

3. alcophosphamide:NAD+ oxidoreductase (rxn11809_c), EC 1.1.1.1
   Aldophosphamide + NADH + H+ ⇌ Alcophosphamide + NAD  (cytosol)
   Genes: lil:LA_2361 or tpe:Tpen_1516 or bxe:Bxe_C1266 or lil:LA_0325 or lil:LA_2629 or lil:LA_3354

4. 4-Glutathionyl Cyclophosphamide Hydrolase (rxn11808_c), EC 2.5.1.18
   GSH + Aldophosphamide ⇌ 4-Glutathionyl cyclophosphamide + H2O  (cytosol)
   Genes: pmt:PMT_1961 or lil:LA_0595 or sjp:SJA_C1-19860 or rso:RSc0992 or lil:LA_2623 or rsm:CMR15_20106

5. tamoxifen,NADPH:oxygen oxidoreductase (N-oxide-forming) (rxn11794_c), EC 1.14.13.8
   Tamoxifen + NADPH + O2 ⇌ Tamoxifen N-oxide + H2O + NADP  (cytosol)
   Genes: toq:HCG51_04390 or laj:A0128_18850

6. Demethylcitalopram:Oxygen Oxidoreductase(Deaminating)(Flavin-Containing) (rxn12039_c), EC 1.4.3.4
   Demethylcitalopram + H2O + O2 → Methanamine + Citalopram aldehyde + H2O2  (cytosol)
   Genes: poa:CW731_07575 or cthe:Chro_2389

7. Citalopram:oxygen oxidoreductase(deaminating)(flavin-containing) (rxn12038_c), EC 1.4.3.4
   Citalopram + H2O + O2 ⇌ (CH3)2NH + H2O2 + Citalopram aldehyde  (cytosol)
   Genes: poa:CW731_07575 or cthe:Chro_2389

8. Didemethylcitalopram:Oxygen Oxidoreductase(Deaminating)(Flavin-Containing) (rxn11875_c), EC 1.4.3.4
   Didemethylcitalopram + H2O + O2 → NH3 + H2O2 + Citalopram aldehyde  (cytosol)
   Genes: poa:CW731_07575 or cthe:Chro_2389

Genes: lil:LA_2361, tpe:Tpen_1516, bxe:Bxe_C1266, lil:LA_0325, lil:LA_2629, lil:LA_3354, pmt:PMT_1961, lil:LA_0595, sjp:SJA_C1-19860, rso:RSc0992, lil:LA_2623, rsm:CMR15_20106, toq:HCG51_04390, laj:A0128_18850, poa:CW731_07575, cthe:Chro_2389